One subsystem of bin_023 (David-Lee86/min-com-choc), a genome-scale metabolic model of an organism or community that the file does not name: 4 reactions and 7 genes.

- sucrose + H2O -> β-D-fructofuranose + D-glucopyranose in the cytosol. R06088, encoded by (bin_023_contig37_4276_5025_+) or (bin_023_contig37_3593_4258_+).
- β-D-fructofuranose + ATP -> H+ + β-D-fructofuranose 6-phosphate + ADP in the cytosol. ATP:D-fructose 6-phosphotransferase, encoded by bin_023_contig7_30409_31386_+.
- α-D-glucose 6-phosphate <-> β-D-fructofuranose 6-phosphate in the cytosol. beta-D-Glucose 6-phosphate ketol-isomerase, encoded by bin_023_contig86_28920_30569_+.
- D-glucopyranose + ATP -> D-glucopyranose 6-phosphate + ADP + H+ in the cytosol. ATP:D-glucose 6-phosphotransferase, encoded by (bin_023_contig7_30409_31386_+) or (bin_023_contig45_2726_4141_-) or (bin_023_contig16_41375_42283_-) or (bin_023_contig15_1_384_+).

Subsystem: sucrose degradation III (sucrose invertase)